Cardiolipin Biosynthesis CL(10:0/i-13:0/19:0/i-20:0) (SMP0180763, PW182455)

Organism: Homo sapiens
Category: Metabolite Pathway / Metabolic

Summary:
Cardiolipin (CL) is an important component of the inner mitochondrial membrane where it constitutes about 20% of the total lipid composition. It is essential for the optimal function of numerous enzymes that are involved in mitochondrial energy metabolism (Wikipedia). Cardiolipin biosynthesis occurs mainly in the mitochondria, but there also exists an alternative synthesis route for CDP-diacylglycerol that takes place in the endoplasmic reticulum. This second route may supplement this pathway. All membrane-localized enzymes are coloured dark green in the image. First, dihydroxyacetone phosphate (or glycerone phosphate) from glycolysis is used by the cytosolic enzyme glycerol-3-phosphate dehydrogenase [NAD(+)] to synthesize sn-glycerol 3-phosphate. Second, the mitochondrial outer membrane enzyme glycerol-3-phosphate acyltransferase esterifies an acyl-group to the sn-1 position of sn-glycerol 3-phosphate to form 1-acyl-sn-glycerol 3-phosphate (lysophosphatidic acid or LPA). Third, the enzyme 1-acyl-sn-glycerol-3-phosphate acyltransferase converts LPA into phosphatidic acid (PA or 1,2-diacyl-sn-glycerol 3-phosphate) by esterifying an acyl-group to the sn-2 position of the glycerol backbone. PA is then transferred to the inner mitochondrial membrane to continue cardiolipin synthesis. Fourth, magnesium-dependent phosphatidate cytidylyltransferase catalyzes the conversion of PA into CDP-diacylglycerol. Fifth, CDP-diacylglycerol--glycerol-3-phosphate 3-phosphatidyltransferase synthesizes phosphatidylglycerophosphate (PGP). Sixth, phosphatidylglycerophosphatase and protein-tyrosine phosphatase dephosphorylates PGP to form phosphatidylglycerol (PG). Last, cardiolipin synthase catalyzes the synthesis of cardiolipin by transferring a phosphatidyl group from a second CDP-diacylglycerol to PG. It requires a divalent metal cation cofactor.

Reactions among these elements:
1. Dihydroxyacetone phosphate + NADH => Glycerol 3-phosphate + NAD; catalyst: Glycerol-3-phosphate dehydrogenase [NAD(+)], cytoplasmic (GPD1)
2. Decanoyl-CoA + Glycerol 3-phosphate => Coenzyme A + LysoPA(10:0/0:0); catalyst: Glycerol-3-phosphate acyltransferase (GPAM), glycerol-3-phosphate acyltransferase
3. LysoPA(10:0/0:0) + Isotridecanoyl-CoA => Coenzyme A + PA(10:0/i-13:0); catalyst: 1-Acyl-sn-glycerol-3-phosphate acyltransferase epsilon

Proteins:
Glycerol-3-phosphate dehydrogenase [NAD(+)], cytoplasmic (GPD1, P21695); 1-Acyl-sn-glycerol-3-phosphate acyltransferase epsilon (AGPAT5, Q9NUQ2); Phosphatidate cytidylyltransferase 2 (CDS2, O95674); CDP-diacylglycerol--glycerol-3-phosphate 3-phosphatidyltransferase, mitochondrial (PGS1, Q32NB8); Phosphatidylglycerophosphatase and protein-tyrosine phosphatase 1 (PTPMT1, Q8WUK0); Glycerol-3-phosphate acyltransferase

Genes in the diagram:
GPAM

Metabolites:
Coenzyme A; Cytidine monophosphate; Cytidine triphosphate; Decanoyl-CoA; Dihydroxyacetone phosphate; Glycerol 3-phosphate; Hydrogen Ion; Isotridecanoyl-CoA; LysoPA(10:0/0:0); NAD; NADH; PA(10:0/i-13:0); PG(16:0/16:0); Phosphate; Pyrophosphate; Water

References:
PMID 16678169, PMID 21173190, PMID 22409430, PMID 18238778, PMID 16460752, PMID 24549054, PMID 7772607, PMID 14702039, PMID 17974005